Pathway: RNA degradation - Haemophilus influenzae 723
KEGG pathway hix03018
Organism: Haemophilus influenzae 723 (Prokaryotes > Bacteria > other Gammaproteobacteria > Haemophilus)
The steps and any description are KEGG's general ones. This genome's genes are matched to them by orthology.
Class: Genetic Information Processing > Folding, sorting and degradation

## Genes
- rppH (NTHI723_00714): RNA pyrophosphohydrolase [K08311; EC 3.6.1.-]
- rne (NTHI723_01274): Ribonuclease E [K08300; EC 3.1.26.12]
- rhlB (NTHI723_00723): ATP-dependent RNA helicase rhlB [K03732; EC 5.6.2.7]
- eno (NTHI723_00681): Enolase [K01689; EC 4.2.1.11]
- pnp (NTHI723_01468): Polyribonucleotide nucleotidyltransferase [K00962; EC 2.7.7.8]
- rnr (NTHI723_00748): Ribonuclease R [K12573; EC 3.1.13.1]
- deaD (NTHI723_01466): Cold-shock DEAD box protein A [K05592; EC 5.6.2.7]
- recQ (NTHI723_00933): ATP-dependent DNA helicase recQ [K03654; EC 5.6.2.4]
- rho (NTHI723_01397): Transcription termination factor Rho [K03628]
- pfkA (NTHI723_00632): 6-phosphofructokinase isozyme 1 [K00850; EC 2.7.1.11]
- dnaK (NTHI723_00326): Heat shock protein 70 [K04043]
- groL (NTHI723_01151): 60 kDa chaperonin protein [K04077; EC 5.6.1.7]
- hfq (NTHI723_01276): RNA chaperone protein [K03666]
- pcnB (NTHI723_01652): Poly(A) polymerase precursor [K00970; EC 2.7.7.19]
